Histidine metabolism in an organism or community that the file does not name
Subsystem of ModelinRefCondition_dgdg183_6_9_12_c (bgoli/cbmpy-dev), a genome-scale metabolic model of an organism or community that the file does not name. It holds 10 reactions.
The model file names no subsystems; reactions are grouped by the subsystem or pathway that their identifiers have in BiGG, VMH, KEGG or MetaCyc, so a group may be only a fragment of its pathway.

reaction | equation | compartment | EC | gene rule | PMID
IMACTD: Imidazole acetaldeyde dehydrogenase | NAD+ + H2O + Imidazole-4-acetaldehyde -> 2 H+ + NADH + Imidazole-4-acetate | cytosol | 1.2.1.3 | - | -
PRPPS: phosphoribosylpyrophosphate synthetase | ATP + alpha-D-Ribose 5-phosphate <-> H+ + AMP + 5-Phospho-alpha-D-ribose 1-diphosphate | cytosol | 2.7.6.1 | - | -
ATPPRT: ATP phosphoribosyltransferase | ATP + 5-Phospho-alpha-D-ribose 1-diphosphate -> Diphosphate + 1-(5-Phosphoribosyl)-ATP | cytosol | 2.4.2.17 | - | -
PRATPP: phosphoribosyl-ATP pyrophosphatase | H2O + 1-(5-Phosphoribosyl)-ATP -> H+ + Diphosphate + 1-(5-Phosphoribosyl)-AMP | cytosol | 3.6.1.31 | - | -
PRAMPC: phosphoribosyl-AMP cyclohydrolase | H2O + 1-(5-Phosphoribosyl)-AMP -> 1-(5-Phosphoribosyl)-5-[(5-phosphoribosylamino)methylideneamino]imidazole-4-carboxamide | cytosol | 3.5.4.19 | - | -
IG3PS: Imidazole-glycerol-3-phosphate synthase | L-Glutamine + 5-[(5-phospho-1-deoxyribulos-1-ylamino)methylideneamino]-1-(5-phosphoribosyl)imidazole-4-carboxamide -> H+ + L-Glutamate + 5-Amino-1-(5-Phospho-D-ribosyl)imidazole-4-carboxamide + D-erythro-1-(Imidazol-4-yl)glycerol 3-phosphate | cytosol | 2.4.2.-, 4.1.3.-, 4.3.2. | - | -
IGPDH: imidazoleglycerol-phosphate dehydratase | D-erythro-1-(Imidazol-4-yl)glycerol 3-phosphate -> H2O + 3-(Imidazol-4-yl)-2-oxopropyl phosphate | cytosol | 4.2.1.19 | - | -
HSTPT: histidinol-phosphate transaminase | L-Glutamate + 3-(Imidazol-4-yl)-2-oxopropyl phosphate -> 2-Oxoglutarate + L-Histidinol phosphate | cytosol | 2.6.1.9 | - | -
HISTP: histidinol-phosphatase | H2O + L-Histidinol phosphate -> Phosphate + L-Histidinol | cytosol | 3.1.3.15 | - | -
HISTD: histidinol dehydrogenase | 2 NAD+ + H2O + L-Histidinol -> 3 H+ + 2 NADH + L-Histidine | cytosol | 1.1.1.23 | - | -